Styrene degradation - Pseudoxanthomonas suwonensis J1
KEGG pathway psuw00643
Organism: Pseudoxanthomonas suwonensis J1 (Prokaryotes > Bacteria > other Gammaproteobacteria > Pseudoxanthomonas)
Genes are placed on KEGG's reference pathway by orthology. The organism may not use every step.
Class: Metabolism > Xenobiotics biodegradation and metabolism

Reactions:
Homogentisate => 4-Maleylacetoacetate. Homogentisate + Oxygen <=> 4-Maleylacetoacetate (R02519, EC 1.13.11.5). Catalysed by homogentisate 1,2-dioxygenase: WQ53_10850.
4-Maleylacetoacetate <=> 4-Fumarylacetoacetate (R03181, EC 5.2.1.2). Catalysed by maleylacetoacetate isomerase: WQ53_11105.
4-Fumarylacetoacetate => Fumarate + Acetoacetate. Acetoacetate + Fumarate <=> 4-Fumarylacetoacetate + H2O (R01364, EC 3.7.1.2). Catalysed by fumarylacetoacetate (FAA) hydrolase: WQ53_11100.
Acrylamide => Acrylic acid. Acrylic acid + Ammonia <=> Acrylamide + H2O (R05551, EC 3.5.1.4). Catalysed by amidase: WQ53_03615.
2-Phenylacetamide => Phenylacetic acid. 2-Phenylacetamide + H2O <=> Phenylacetic acid + Ammonia (R02540, EC 3.5.1.4). Catalysed by amidase: WQ53_03615.
